One subsystem of L_lactis_310 (DriesClose/Validation-PaRMMoSaHN), a genome-scale metabolic model of an organism or community that the file does not name: 22 reactions and 13 genes.

1. pyruvate:thiamin diphosphate acetaldehydetransferase (decarboxylating), EC 2.2.1.6, 4.1.3.18
   H+ + Pyruvate + TPP -> CO2 + 2-Hydroxyethyl-ThPP  (cytosol)
   Genes: MAHDIM_00660 and (MAHDIM_00665 or MAHDIM_06900) and (MAHDIM_06735 or MAHDIM_06895 or MAHDIM_11745)

2. Ethanol:NAD+ oxidoreductase, EC 1.1.1.1
   NAD + Ethanol <-> H+ + NADH + Acetaldehyde  (cytosol)
   Genes: MAHDIM_12250

3. (2R,3S)-3-methylmalate:NAD+ oxidoreductase, EC 1.1.1.85
   NAD + D-erythro-3-Methylmalate -> CO2 + NADH + 2-Oxobutyrate  (cytosol)
   Genes: MAHDIM_03780 or MAHDIM_06870

4. Glycerol:NAD+ oxidoreductase, EC 1.1.1.1
   NAD + Glycerol <-> H+ + NADH + D-Glyceraldehyde  (cytosol)
   Genes: MAHDIM_01965 or MAHDIM_02315 or MAHDIM_10890 or MAHDIM_12250

5. Retinol:NAD+ oxidoreductase, EC 1.1.1.1
   NAD + Retinol <-> H+ + NADH + Retinal  (cytosol)
   Genes: MAHDIM_00735 or MAHDIM_12250

6. Propane-1,3-diol:NAD+ 1-oxidoreductase, EC 1.1.1.1
   H+ + NADH + Propanal <-> NAD + Optal  (cytosol)
   Genes: MAHDIM_12250

7. Phenylethylalcohol:NAD+ oxidoreductase, EC 1.1.1.1
   NAD + 2-phenylethanol <-> H+ + NADH + alpha-Tolualdehyde  (cytosol)
   Genes: MAHDIM_12250

8. (3S)-3-Methyl-2-oxopentanoate carboxy-lyase, EC 4.1.1.72
   H+ + 3MOP -> CO2 + 2-Methylbutanal  (cytosol)

9. 4-Hydroxyphenylethanol:NAD+ oxidoreductase, EC 1.1.1.1
   NAD + Tyrosol <-> H+ + NADH + 4-Hydroxyphenylacetaldehyde  (cytosol)
   Genes: MAHDIM_12250

10. 3-Isopropylmalate:NAD+ oxidoreductase, EC 1.1.1.85
   NAD + 3-Isopropylmalate <-> H+ + NADH + 2-isopropyl-3-oxosuccinate  (cytosol)
   Genes: MAHDIM_03780 or MAHDIM_06870

11. rxn03282, EC 1.1.1.1
   NAD + 5beta-Cholestane-3alpha,7alpha,26-triol <-> H+ + NADH + 3alpha,7alpha-Dihydroxy-5beta-cholestan-26-al  (cytosol)
   Genes: MAHDIM_12250

12. 3,4-Dihydroxyphenylethyleneglycol:NAD+ oxidoreductase, EC 1.1.1.1
   NAD + 3,4-Dihydroxyphenylethyleneglycol <-> H+ + NADH + 3,4-Dihydroxymandelaldehyde  (cytosol)
   Genes: MAHDIM_12250

13. 3-Methylbutanol:NAD(P) oxidoreductase, EC 1.1.1.1
   NAD + Isoamyl alcohol <-> H+ + NADH + 3-Methylbutanal  (cytosol)
   Genes: MAHDIM_12250

14. 1-hydroxymethylnaphthalene:NAD+ oxidoreductase, EC 1.1.1.1
   NAD + 1-Naphthalenemethanol <-> H+ + NADH + 1-Naphthaldehyde  (cytosol)
   Genes: MAHDIM_12250

15. (2-naphthyl)methanol:NAD+ oxidoreductase, EC 1.1.1.1
   NAD + (2-Naphthyl)methanol <-> H+ + NADH + 2-Naphthaldehyde  (cytosol)
   Genes: MAHDIM_12250

16. Trichloroethanol:NAD+ oxidoreductase, EC 1.1.1.1
   H+ + NADH + Chloral hydrate -> H2O + NAD + Trichloroethanol  (cytosol)
   Genes: MAHDIM_12250

17. 3-isopropylmalate dehydrogenase, EC 1.1.1.85
   NAD + 3-Isopropylmalate -> CO2 + NADH + 4MOP  (cytosol)
   Genes: MAHDIM_03780 or MAHDIM_06870

18. alcophosphamide:NAD+ oxidoreductase, EC 1.1.1.1
   H+ + NADH + Aldophosphamide <-> NAD + Alcophosphamide  (cytosol)
   Genes: MAHDIM_12250

19. 2-phenyl-1,3-propanediol monocarbamate:NAD+ oxidoreductase, EC 1.1.1.1
   NAD + 2-Phenyl-1,3-propanediol monocarbamate <-> H+ + NADH + 3-Carbamoyl-2-phenylpropionaldehyde  (cytosol)
   Genes: MAHDIM_12250

20. 4-hydroxy-5-phenyltetrahydro-1,3-oxazin-2-one:NAD+ oxidoreductase, EC 1.1.1.1
   NAD + 4-Hydroxy-5-phenyltetrahydro-1,3-oxazin-2-one <-> H+ + NADH + 5-Phenyl-1,3-oxazinane-2,4-dione  (cytosol)
   Genes: MAHDIM_12250

21. trans-3-Chloro-2-propene-1-ol:NAD+ oxidoreductase, EC 1.1.1.1
   NAD + trans-3-Chloro-2-propene-1-ol <-> H+ + NADH + 3-Chloroallyl aldehyde  (cytosol)
   Genes: MAHDIM_12250

22. cis-3-Chloro-2-propene-1-ol:NAD+ oxidoreductase, EC 1.1.1.1
   NAD + cis-3-Chloro-2-propene-1-ol <-> H+ + NADH + cis-3-Chloroallyl aldehyde  (cytosol)
   Genes: MAHDIM_12250

Genes: MAHDIM_00660, MAHDIM_00665, MAHDIM_06900, MAHDIM_06735, MAHDIM_06895, MAHDIM_11745, MAHDIM_12250, MAHDIM_03780, MAHDIM_06870, MAHDIM_01965, MAHDIM_02315, MAHDIM_10890, MAHDIM_00735

Subsystem: butanol and isobutanol biosynthesis (engineered)